Pathway: Nucleotide metabolism - Natronosporangium hydrolyticum
KEGG pathway nhy01232
Organism: Natronosporangium hydrolyticum (Prokaryotes > Bacteria > Actinomycetota > Natronosporangium)
Projected from a reference pathway through KEGG orthologs, so not all of it need apply to this organism.
Only part of this genome's gene assignments is listed here.
Class: Pathway map

Deoxyribonucleotide biosynthesis, ADP/GDP/CDP/UDP => dATP/dGTP/dCTP/dUTP (module M00053, complete in this genome):
1. ADP => dADP. dADP + Thioredoxin disulfide + H2O <=> Thioredoxin + ADP (R02017, EC 1.17.4.1). Catalysed by ribonucleoside-diphosphate reductase alpha chain: JQS43_21115; ribonucleoside-diphosphate reductase beta chain: JQS43_21110.
2. dADP <=> dATP. ATP + dADP <=> ADP + dATP (R01137, EC 2.7.4.6). Catalysed by nucleoside-diphosphate kinase: ndk (JQS43_07095), JQS43_15025.
3. New starting compound: GDP => dGDP. dGDP + Thioredoxin disulfide + H2O <=> GDP + Thioredoxin (R02019, EC 1.17.4.1). Catalysed by ribonucleoside-diphosphate reductase alpha chain: JQS43_21115; ribonucleoside-diphosphate reductase beta chain: JQS43_21110.
4. dGDP <=> dGTP. ATP + dGDP <=> ADP + dGTP (R01857, EC 2.7.4.6). Catalysed by nucleoside-diphosphate kinase: ndk, JQS43_15025.
5. New starting compound: CDP => dCDP. dCDP + Thioredoxin disulfide + H2O <=> Thioredoxin + CDP (R02024, EC 1.17.4.1). Catalysed by ribonucleoside-diphosphate reductase alpha chain: JQS43_21115; ribonucleoside-diphosphate reductase beta chain: JQS43_21110.
6. dCDP <=> dCTP. ATP + dCDP <=> ADP + dCTP (R02326, EC 2.7.4.6). Catalysed by nucleoside-diphosphate kinase: ndk, JQS43_15025.
7. New starting compound: UDP <=> dUDP. dUDP + Thioredoxin disulfide + H2O <=> Thioredoxin + UDP (R02018, EC 1.17.4.1). Catalysed by ribonucleoside-diphosphate reductase alpha chain: JQS43_21115; ribonucleoside-diphosphate reductase beta chain: JQS43_21110.
8. dUDP <=> dUTP. ATP + dUDP <=> ADP + dUTP (R02331, EC 2.7.4.6). Catalysed by nucleoside-diphosphate kinase: ndk, JQS43_15025.

Pyrimidine deoxyribonucleotide biosynthesis, UDP => dTTP (module M00938, complete in this genome):
1. UDP <=> dUDP. Reaction R02018 (JQS43_21115, JQS43_21110), as in step 7 of module M00053.
2. dUDP <=> dUTP. Reaction R02331 (ndk, JQS43_15025), as in step 8 of module M00053.
3. dUTP => dUMP. dUTP + H2O <=> dUMP + Diphosphate (R02100, EC 3.6.1.23). Catalysed by dUTP diphosphatase: dut (JQS43_17260).
4. dUMP => dTMP. dUMP + 5,10-Methylenetetrahydrofolate <=> Dihydrofolate + dTMP (R02101, EC 2.1.1.45). Catalysed by thymidylate synthase: JQS43_15030. Alternatively: 5,10-Methylenetetrahydrofolate + dUMP + NADPH + H+ <=> Tetrahydrofolate + dTMP + NADP+ (R06613, EC 2.1.1.148). Catalysed by thymidylate synthase (FAD): JQS43_17895.
5. dTMP => dTDP. ATP + dTMP <=> ADP + dTDP (R02094, EC 2.7.4.9). Catalysed by dTMP kinase: JQS43_22840.
6. dTDP <=> dTTP. ATP + dTDP <=> ADP + dTTP (R02093, EC 2.7.4.6). Catalysed by nucleoside-diphosphate kinase: ndk, JQS43_15025.

Guanine ribonucleotide biosynthesis, IMP => GDP,GTP (module M00050, complete in this genome):
1. IMP => Xanthosine 5'-phosphate. IMP + NAD+ + H2O <=> Xanthosine 5'-phosphate + NADH + H+ (R01130, EC 1.1.1.205). Catalysed by IMP dehydrogenase: guaB (JQS43_04330), JQS43_04335.
2. Xanthosine 5'-phosphate => GMP. ATP + Xanthosine 5'-phosphate + Ammonia <=> AMP + Diphosphate + GMP (R01230, EC 6.3.5.2). Catalysed by GMP synthase (glutamine-hydrolysing): guaA (JQS43_04420). Alternatively: ATP + Xanthosine 5'-phosphate + L-Glutamine + H2O <=> AMP + Diphosphate + GMP + L-Glutamate (R01231, EC 6.3.5.2). Catalysed by GMP synthase (glutamine-hydrolysing): guaA.
3. GMP <=> GDP. ATP + GMP <=> ADP + GDP (R00332, EC 2.7.4.8). Catalysed by guanylate kinase: JQS43_12300.
4. GDP <=> GTP. ATP + GDP <=> ADP + GTP (R00330, EC 2.7.4.6). Catalysed by nucleoside-diphosphate kinase: ndk, JQS43_15025.

Pyrimidine ribonucleotide biosynthesis, UMP => UDP/UTP,CDP/CTP (module M00052, complete in this genome):
1. UMP <=> UDP. ATP + UMP <=> ADP + UDP (R00158, EC 2.7.4.22). Catalysed by uridylate kinase: JQS43_18165.
2. UDP <=> UTP. ATP + UDP <=> ADP + UTP (R00156, EC 2.7.4.6). Catalysed by nucleoside-diphosphate kinase: ndk, JQS43_15025.
3. UTP => CTP. ATP + UTP + Ammonia <=> ADP + Orthophosphate + CTP (R00571, EC 6.3.4.2). Catalysed by CTP synthase: JQS43_12775. Alternatively: ATP + UTP + L-Glutamine + H2O <=> ADP + Orthophosphate + CTP + L-Glutamate (R00573, EC 6.3.4.2). Catalysed by CTP synthase: JQS43_12775.
4. CTP <=> CDP. ATP + CDP <=> ADP + CTP (R00570, EC 2.7.4.6). Catalysed by nucleoside-diphosphate kinase: ndk, JQS43_15025.

Adenine ribonucleotide biosynthesis, IMP => ADP,ATP (module M00049, complete in this genome):
1. IMP => N6-(1,2-Dicarboxyethyl)-AMP. GTP + IMP + L-Aspartate <=> GDP + Orthophosphate + N6-(1,2-Dicarboxyethyl)-AMP (R01135, EC 6.3.4.4). Catalysed by adenylosuccinate synthase: JQS43_24875.
2. N6-(1,2-Dicarboxyethyl)-AMP => AMP. N6-(1,2-Dicarboxyethyl)-AMP <=> Fumarate + AMP (R01083, EC 4.3.2.2). Catalysed by adenylosuccinate lyase: JQS43_24940.
3. AMP <=> ADP. ATP + AMP <=> 2 ADP (R00127, EC 2.7.4.3). Catalysed by adenylate kinase: JQS43_04065, JQS43_11750.
4. ADP <=> ATP. ATP + NDP <=> ADP + Nucleoside triphosphate (R00331, EC 2.7.4.6). Catalysed by nucleoside-diphosphate kinase: ndk, JQS43_15025.

Adenine ribonucleotide degradation, AMP => Urate (module M00958, partly present):
1. AMP => IMP. Reaction R00181.
2. IMP => Inosine. IMP + H2O <=> Inosine + Orthophosphate (R01126, EC 3.1.3.5). Catalysed by 5'-nucleotidase: JQS43_15740; 5'/3'-nucleotidase: JQS43_13055.
3. From the substrate of step 1: AMP => Adenosine. AMP + H2O <=> Adenosine + Orthophosphate (R00183, EC 3.1.3.5). Catalysed by 5'-nucleotidase: JQS43_15740; 5'/3'-nucleotidase: JQS43_13055.
4. Adenosine => Inosine. Adenosine + H2O <=> Inosine + Ammonia (R01560, EC 3.5.4.4). Catalysed by adenosine deaminase: JQS43_03720, add (JQS43_12265).
5. Inosine <=> Hypoxanthine. Inosine + Orthophosphate <=> Hypoxanthine + alpha-D-Ribose 1-phosphate (R01863, EC 2.4.2.1). Catalysed by purine-nucleoside phosphorylase: deoD (JQS43_00875).
6. Hypoxanthine => Xanthine. Reaction R01768 or R01769.
7. Xanthine => Urate. Reaction R02103 or R02107.

Guanine ribonucleotide degradation, GMP => Urate (module M00959, partly present):
1. GMP => Guanosine. GMP + H2O <=> Guanosine + Orthophosphate (R01227, EC 3.1.3.5). Catalysed by 5'-nucleotidase: JQS43_15740; 5'/3'-nucleotidase: JQS43_13055.
2. Guanosine <=> Guanine. Guanosine + Orthophosphate <=> Guanine + alpha-D-Ribose 1-phosphate (R02147, EC 2.4.2.1). Catalysed by purine-nucleoside phosphorylase: deoD.
3. Guanine => Xanthine. Guanine + H2O <=> Xanthine + Ammonia (R01676, EC 3.5.4.3). Catalysed by guanine deaminase: JQS43_19035.
4. Xanthine => Urate. Reaction R02103 or R02107.

Further reactions:
  Adenine <=> AMP. AMP + Diphosphate <=> Adenine + 5-Phospho-alpha-D-ribose 1-diphosphate (R00190, EC 2.4.2.7). Catalysed by adenine phosphoribosyltransferase: JQS43_12055.
  Hypoxanthine => IMP. IMP + Diphosphate <=> Hypoxanthine + 5-Phospho-alpha-D-ribose 1-diphosphate (R01132, EC 2.4.2.8). Catalysed by hypoxanthine phosphoribosyltransferase: hpt (JQS43_24145).
  GMP => IMP. IMP + Ammonia + NADP+ <=> GMP + NADPH + H+ (R01134, EC 1.7.1.7). Catalysed by GMP reductase: JQS43_11715.
  dGTP => Deoxyguanosine. dGTP + H2O <=> Deoxyguanosine + Triphosphate (R01856, EC 3.1.5.1). Catalysed by dGTPase: JQS43_16190.
  dGMP => Deoxyguanosine. dGMP + H2O <=> Deoxyguanosine + Orthophosphate (R01968, EC 3.1.3.5). Catalysed by 5'-nucleotidase: JQS43_15740; 5'/3'-nucleotidase: JQS43_13055.
  Deoxyguanosine <=> Guanine. Deoxyguanosine + Orthophosphate <=> Guanine + 2-Deoxy-D-ribose 1-phosphate (R01969, EC 2.4.2.1). Catalysed by purine-nucleoside phosphorylase: deoD.
  Guanine => GMP. GMP + Diphosphate <=> Guanine + 5-Phospho-alpha-D-ribose 1-diphosphate (R01229, EC 2.4.2.8). Catalysed by hypoxanthine phosphoribosyltransferase: hpt.
  dGMP <=> dGDP. ATP + dGMP <=> ADP + dGDP (R02090, EC 2.7.4.8). Catalysed by guanylate kinase: JQS43_12300.
  Uracil => UMP. UMP + Diphosphate <=> Uracil + 5-Phospho-alpha-D-ribose 1-diphosphate (R00966, EC 2.4.2.9). Catalysed by uracil phosphoribosyltransferase: upp (JQS43_03780); pyrimidine operon attenuation protein / uracil phosphoribosyltransferase: pyrR (JQS43_12240).
  UMP => Uridine. UMP + H2O <=> Uridine + Orthophosphate (R00963, EC 3.1.3.5). Catalysed by 5'-nucleotidase: JQS43_15740; 5'/3'-nucleotidase: JQS43_13055.
  CMP => Cytidine. CMP + H2O <=> Cytidine + Orthophosphate (R00511, EC 3.1.3.5). Catalysed by 5'-nucleotidase: JQS43_15740; 5'/3'-nucleotidase: JQS43_13055.
  CMP <=> CDP. ATP + CMP <=> ADP + CDP (R00512, EC 2.7.4.25). Catalysed by CMP/dCMP kinase: JQS43_12285, JQS43_12815.
  Cytidine => Uridine. Cytidine + H2O <=> Uridine + Ammonia (R01878, EC 3.5.4.5). Catalysed by cytidine deaminase: JQS43_03700, JQS43_06055.
  dUMP => dUDP. ATP + dUMP <=> ADP + dUDP (R02098, EC 2.7.4.9). Catalysed by dTMP kinase: JQS43_22840.
  dUMP => Deoxyuridine. dUMP + H2O <=> Deoxyuridine + Orthophosphate (R02102, EC 3.1.3.5). Catalysed by 5'-nucleotidase: JQS43_15740; 5'/3'-nucleotidase: JQS43_13055.
  Deoxyuridine => dUMP. ATP + Deoxyuridine <=> ADP + dUMP (R02099, EC 2.7.1.21). Catalysed by thymidine kinase: JQS43_08020.
  dCMP => Deoxycytidine. dCMP + H2O <=> Deoxycytidine + Orthophosphate (R01664, EC 3.1.3.5). Catalysed by 5'-nucleotidase: JQS43_15740; 5'/3'-nucleotidase: JQS43_13055.
  dCMP <=> dCDP. ATP + dCMP <=> ADP + dCDP (R01665, EC 2.7.4.25). Catalysed by CMP/dCMP kinase: JQS43_12285, JQS43_12815.
  Deoxycytidine => Deoxyuridine. Deoxycytidine + H2O <=> Deoxyuridine + Ammonia (R02485, EC 3.5.4.5). Catalysed by cytidine deaminase: JQS43_03700, JQS43_06055.
  dCTP => dUTP. dCTP + H2O <=> dUTP + Ammonia (R02325, EC 3.5.4.13). Catalysed by dCTP deaminase: JQS43_25450.
  dTMP => Thymidine. dTMP + H2O <=> Thymidine + Orthophosphate (R01569, EC 3.1.3.5). Catalysed by 5'-nucleotidase: JQS43_15740; 5'/3'-nucleotidase: JQS43_13055.
  Thymidine => dTMP. ATP + Thymidine <=> ADP + dTMP (R01567, EC 2.7.1.21). Catalysed by thymidine kinase: JQS43_08020.
  Thymidine <=> Thymine. Thymidine + Orthophosphate <=> Thymine + 2-Deoxy-D-ribose 1-phosphate (R01570, EC 2.4.2.4). Catalysed by thymidine phosphorylase: JQS43_03705.
  dTTP => dTMP. dTTP + H2O <=> dTMP + Diphosphate (R11323, EC 3.6.1.-). Catalysed by nucleoside triphosphate pyrophosphatase: maf (JQS43_02560).
  Adenosine <=> AMP. ATP + Adenosine <=> ADP + AMP (R00185, EC 2.7.1.20). Catalysed by adenosine kinase: JQS43_18320.
  Adenosine <=> Adenine. Adenosine + Orthophosphate <=> Adenine + alpha-D-Ribose 1-phosphate (R01561, EC 2.4.2.1). Catalysed by purine-nucleoside phosphorylase: deoD.
  Xanthine => Xanthosine 5'-phosphate. Xanthosine 5'-phosphate + Diphosphate <=> Xanthine + 5-Phospho-alpha-D-ribose 1-diphosphate (R02142, EC 2.4.2.8). Catalysed by hypoxanthine phosphoribosyltransferase: hpt.
  Xanthosine 5'-phosphate => Xanthosine. Xanthosine 5'-phosphate + H2O <=> Xanthosine + Orthophosphate (R02719, EC 3.1.3.5). Catalysed by 5'-nucleotidase: JQS43_15740; 5'/3'-nucleotidase: JQS43_13055.
  Xanthosine <=> Xanthine. Xanthosine + Orthophosphate <=> Xanthine + alpha-D-Ribose 1-phosphate (R02297, EC 2.4.2.1). Catalysed by purine-nucleoside phosphorylase: deoD.
  UTP => UMP. UTP + H2O <=> UMP + Diphosphate (R00662, EC 3.6.1.-). Catalysed by nucleoside triphosphate pyrophosphatase: maf.
  CTP => CMP. CTP + H2O <=> CMP + Diphosphate (R00515, EC 3.6.1.-). Catalysed by nucleoside triphosphate pyrophosphatase: maf.
  XTP => Xanthosine 5'-phosphate. XTP + H2O <=> Xanthosine 5'-phosphate + Diphosphate (R02720, EC 3.6.1.66). Catalysed by XTP/dITP diphosphohydrolase: rdgB (JQS43_19830).
  dIDP <=> dITP. ATP + dIDP <=> ADP + dITP (R03530, EC 2.7.4.6). Catalysed by nucleoside-diphosphate kinase: ndk, JQS43_15025.
  dITP => 2'-Deoxyinosine 5'-phosphate. dITP + H2O <=> 2'-Deoxyinosine 5'-phosphate + Diphosphate (R03531, EC 3.6.1.66). Catalysed by XTP/dITP diphosphohydrolase: rdgB.
  2'-Deoxyinosine 5'-phosphate => Deoxyinosine. 2'-Deoxyinosine 5'-phosphate + H2O <=> Deoxyinosine + Orthophosphate (R12958, EC 3.1.3.5). Catalysed by 5'-nucleotidase: JQS43_15740; 5'/3'-nucleotidase: JQS43_13055.
  Deoxyinosine <=> Hypoxanthine. Deoxyinosine + Orthophosphate <=> Hypoxanthine + 2-Deoxy-D-ribose 1-phosphate (R02748, EC 2.4.2.1). Catalysed by purine-nucleoside phosphorylase: deoD.
  IDP <=> ITP. ATP + IDP <=> ADP + ITP (R00722, EC 2.7.4.6). Catalysed by nucleoside-diphosphate kinase: ndk, JQS43_15025.
  dAMP <=> dADP. ATP + dAMP <=> ADP + dADP (R01547, EC 2.7.4.3). Catalysed by adenylate kinase: JQS43_04065, JQS43_11750.
  dAMP => Deoxyadenosine. dAMP + H2O <=> Deoxyadenosine + Orthophosphate (R02088, EC 3.1.3.5). Catalysed by 5'-nucleotidase: JQS43_15740; 5'/3'-nucleotidase: JQS43_13055.
  Deoxyadenosine => Deoxyinosine. Deoxyadenosine + H2O <=> Deoxyinosine + Ammonia (R02556, EC 3.5.4.4). Catalysed by adenosine deaminase: JQS43_03720, add.
  Deoxyadenosine <=> Adenine. Deoxyadenosine + Orthophosphate <=> Adenine + 2-Deoxy-D-ribose 1-phosphate (R02557, EC 2.4.2.1). Catalysed by purine-nucleoside phosphorylase: deoD.

Modules complete in this genome:
  Adenine ribonucleotide biosynthesis, IMP => ADP,ATP (M00049)
  Guanine ribonucleotide biosynthesis, IMP => GDP,GTP (M00050)
  Pyrimidine ribonucleotide biosynthesis, UMP => UDP/UTP,CDP/CTP (M00052)
  Deoxyribonucleotide biosynthesis, ADP/GDP/CDP/UDP => dATP/dGTP/dCTP/dUTP (M00053)
  Pyrimidine deoxyribonucleotide biosynthesis, UDP => dTTP (M00938)
